L-leucine degradation V (oxidative Stickland reaction) in an organism or community that the file does not name
Subsystem of GCA_000828055.2 (dienerlab/2026_strain_course), a genome-scale metabolic model of an organism or community that the file does not name. It holds 3 reactions and 4 genes.

1. L-Leucine:2-oxoglutarate aminotransferase, EC 2.6.1.6, 2.6.1.42
   2-Oxoglutarate + L-Leucine <-> L-Glutamate + 4MOP  (cytosol)
   Genes: CP010523_2_2829 or CP010523_2_3417 or CP010523_2_4799 or CP010523_2_4952
   KEGG R01090; MetaNetX MNXR96229

2. L-Valine:2-oxoglutarate aminotransferase, EC 2.6.1.6, 2.6.1.42
   2-Oxoglutarate + L-Valine <-> L-Glutamate + 3-Methyl-2-oxobutanoate  (cytosol)
   Genes: CP010523_2_2829 or CP010523_2_3417 or CP010523_2_4799 or CP010523_2_4952
   KEGG R01214; MetaNetX MNXR96230

3. L-Isoleucine:2-oxoglutarate aminotransferase, EC 2.6.1.6, 2.6.1.42
   2-Oxoglutarate + L-Isoleucine <-> L-Glutamate + 3MOP  (cytosol)
   Genes: CP010523_2_2829 or CP010523_2_3417 or CP010523_2_4799 or CP010523_2_4952
   KEGG R02199; MetaNetX MNXR96228

Genes: CP010523_2_2829, CP010523_2_3417, CP010523_2_4799, CP010523_2_4952